Purine metabolism (AlexandruMihai18/Cellular-Signaling-Benchmark), a genome-scale metabolic model of an organism or community that the file does not name: subsystems with one or two reactions
The model file names no subsystems; reactions are grouped by the subsystem or pathway that their identifiers have in BiGG, VMH, KEGG or MetaCyc, so a group may be only a fragment of its pathway.

Pentose phosphate pathway
1. rn:R01057
   Ribose 1-phosphate <-> ribose-5-phosphate  (purine metabolism)
2. rn:R01049
   ribose-5-phosphate -> PRPP  (purine metabolism)

superpathway of purine nucleotides de novo biosynthesis II
1. rn:R06974
   GAR -> N-Formyl-GAR  (purine metabolism)